Sphingomonas_sp_MAG_01_testmultiplegenomes (TheMEMOLab/SalmonMicrobialGenomeAtlas_SMGA): Fatty acid biosynthesis
Organism: an organism or community that the file does not name
32 reactions and 18 genes.
The model file names no subsystems; reactions are grouped by the subsystem or pathway that their identifiers have in BiGG, VMH, KEGG or MetaCyc, so a group may be only a fragment of its pathway.

- ATP + Bicarbonate + Acetyl-CoA → H+ + ADP + Phosphate + Malonyl CoA in the cytosol. Acetyl CoA carbon dioxide ligase ADP forming (EC 6.4.1.2), encoded by Sphingomonas_sp._MAG_01__testmultiplegenomes.RAST.CDS.2387 or Sphingomonas_sp._MAG_01__testmultiplegenomes.RAST.CDS.1188.
- H+ + Malonyl CoA + ACP ⇌ CoA + Malonyl-[acyl-carrier protein] in the cytosol. Malonyl CoA acyl carrier protein S malonyltransferase (EC 2.3.1.39, 2.3.1.85, 2.3.1.86), encoded by (Sphingomonas_sp._MAG_01__testmultiplegenomes.RAST.CDS.3977 or Sphingomonas_sp._MAG_01__testmultiplegenomes.RAST.CDS.1399) or (Sphingomonas_sp._MAG_01__testmultiplegenomes.RAST.CDS.1396 or Sphingomonas_sp._MAG_01__testmultiplegenomes.RAST.CDS.2100).
- Octanoyl-ACP (n-C8:0ACP) + Malonyl-[acyl-carrier protein] → CO2 + 3 Oxodecanoyl acyl carrier protein + ACP in the cytosol. Octanoyl acyl carrier protein malonyl acyl carrier protein C acyltransferase decarboxylating (EC 2.3.1.179, 2.3.1.180, 2.3.1.41), encoded by Sphingomonas_sp._MAG_01__testmultiplegenomes.RAST.CDS.1400.
- NADP+ + 3R 3 Hydroxydecanoyl acyl carrier protein ⇌ H+ + NADPH + 3 Oxodecanoyl acyl carrier protein in the cytosol. 3R 3 Hydroxydecanoyl acyl carrier protein NADP plus oxidoreductase (EC 1.1.1.100, 2.3.1.85, 2.3.1.86), encoded by Sphingomonas_sp._MAG_01__testmultiplegenomes.RAST.CDS.1398.
- Acetyl-CoA + ACP ⇌ CoA + Acetyl-ACP in the cytosol. acetyl CoA acyl carrier protein S acetyltransferase (EC 2.3.1.179, 2.3.1.180, 2.3.1.38), encoded by Sphingomonas_sp._MAG_01__testmultiplegenomes.RAST.CDS.3977 or Sphingomonas_sp._MAG_01__testmultiplegenomes.RAST.CDS.1399.
- Malonyl-[acyl-carrier protein] + Acetyl-ACP → CO2 + Acetoacetyl-ACP + ACP in the cytosol. Acyl acyl carrier protein malonyl acyl carrier protein C acyltransferase decarboxylating (EC 2.3.1.179, 2.3.1.180, 2.3.1.41), encoded by Sphingomonas_sp._MAG_01__testmultiplegenomes.RAST.CDS.1400.
- H+ + CoA + Palmitoyl-ACP (n-C16:0ACP) ⇌ Palmitoyl-CoA (n-C16:0CoA) + ACP in the cytosol. Acyl carrier protein acetyltransferase, encoded by Sphingomonas_sp._MAG_01__testmultiplegenomes.RAST.CDS.2100 or Sphingomonas_sp._MAG_01__testmultiplegenomes.RAST.CDS.1396.
- NADP+ + 3R 3 Hydroxybutanoyl acyl carrier protein ⇌ NADPH + Acetoacetyl-ACP in the cytosol. 3R 3 Hydroxybutanoyl acyl carrier protein NADP plus oxidoreductase (EC 1.1.1.100, 2.3.1.85, 2.3.1.86), encoded by Sphingomonas_sp._MAG_01__testmultiplegenomes.RAST.CDS.1398.
- Myristoyl-ACP (n-C14:0ACP) + Malonyl-[acyl-carrier protein] → CO2 + 3 Oxohexadecanoyl acp + ACP in the cytosol. Tetradecanoyl acyl carrier protein malonyl acyl carrier protein C acyltransferase decarboxylating (EC 2.3.1.179, 2.3.1.180, 2.3.1.41), encoded by Sphingomonas_sp._MAG_01__testmultiplegenomes.RAST.CDS.1400.
- NADP+ + 3R 3 Hydroxypalmitoyl acyl carrier protein ⇌ NADPH + 3 Oxohexadecanoyl acp in the cytosol. 3R 3 Hydroxypalmitoyl acyl carrier protein NADP plus oxidoreductase (EC 1.1.1.100, 2.3.1.85, 2.3.1.86), encoded by Sphingomonas_sp._MAG_01__testmultiplegenomes.RAST.CDS.1398.
- Dodecanoyl-ACP (n-C12:0ACP) + Malonyl-[acyl-carrier protein] → CO2 + 3 Oxotetradecanoyl acyl carrier protein + ACP in the cytosol. dodecanoyl acyl carrier protein malonyl acyl carrier protein C acyltransferase decarboxylating (EC 2.3.1.179, 2.3.1.180, 2.3.1.41), encoded by Sphingomonas_sp._MAG_01__testmultiplegenomes.RAST.CDS.1400.
- NADP+ + (R)-3-Hydroxytetradecanoyl-[acyl-carrier protein] ⇌ NADPH + 3 Oxotetradecanoyl acyl carrier protein in the cytosol. 3R 3 Hydroxytetradecanoyl acyl carrier protein NADP plus oxidoreductase (EC 1.1.1.100, 2.3.1.85, 2.3.1.86), encoded by Sphingomonas_sp._MAG_01__testmultiplegenomes.RAST.CDS.1398.
- Butyryl-ACP (n-C4:0ACP) + Malonyl-[acyl-carrier protein] → CO2 + 3 Oxohexanoyl acyl carrier protein + ACP in the cytosol. butyryl acyl carrier protein malonyl acyl carrier protein C acyltransferase decarboxylating (EC 2.3.1.179, 2.3.1.180, 2.3.1.41), encoded by Sphingomonas_sp._MAG_01__testmultiplegenomes.RAST.CDS.1400.
- NADP+ + 3 Hydroxyhexanoyl acp ⇌ NADPH + 3 Oxohexanoyl acyl carrier protein in the cytosol. 3R 3 Hydroxyhexanoyl acyl carrier protein NADP plus oxidoreductase (EC 1.1.1.100, 2.3.1.85, 2.3.1.86), encoded by Sphingomonas_sp._MAG_01__testmultiplegenomes.RAST.CDS.1398.
- Decanoyl-ACP (n-C10:0ACP) + Malonyl-[acyl-carrier protein] → CO2 + 3 Oxododecanoyl acyl carrier protein + ACP in the cytosol. Decanoyl acyl carrier protein malonyl acyl carrier protein C acyltransferase decarboxylating (EC 2.3.1.179, 2.3.1.180, 2.3.1.41), encoded by Sphingomonas_sp._MAG_01__testmultiplegenomes.RAST.CDS.1400.
- NADP+ + 3 Hydroxydodecanoyl acyl carrier protein ⇌ NADPH + 3 Oxododecanoyl acyl carrier protein in the cytosol. 3R 3 Hydroxydodecanoyl acyl carrier protein NADP plus oxidoreductase (EC 1.1.1.100, 2.3.1.85, 2.3.1.86), encoded by Sphingomonas_sp._MAG_01__testmultiplegenomes.RAST.CDS.1398.
- H+ + Hexanoyl-ACP (n-C6:0ACP) + Malonyl-[acyl-carrier protein] → CO2 + 3 Oxooctanoyl acyl carrier protein + ACP in the cytosol. hexanoyl acyl carrier protein malonyl acyl carrier protein C acyltransferase decarboxylating (EC 2.3.1.179, 2.3.1.180, 2.3.1.41), encoded by Sphingomonas_sp._MAG_01__testmultiplegenomes.RAST.CDS.1400.
- NADP+ + 3 Hydroxyoctanoyl acyl carrier protein ⇌ H+ + NADPH + 3 Oxooctanoyl acyl carrier protein in the cytosol. 3R 3 Hydroxyoctanoyl acyl carrier protein NADP plus oxidoreductase (EC 1.1.1.100, 2.3.1.85, 2.3.1.86), encoded by Sphingomonas_sp._MAG_01__testmultiplegenomes.RAST.CDS.1398.
- Acetyl-CoA + Malonyl-[acyl-carrier protein] → CO2 + CoA + Acetoacetyl-ACP in the cytosol. FabH (EC 2.3.1.180), encoded by Sphingomonas_sp._MAG_01__testmultiplegenomes.RAST.CDS.960.
- ATP + CoA + Hexadecanoate (n-C16:0) → H+ + Diphosphate + AMP + Palmitoyl-CoA (n-C16:0CoA) in the cytosol. Palmitate CoA ligase AMP forming (EC 6.2.1.3), encoded by Sphingomonas_sp._MAG_01__testmultiplegenomes.RAST.CDS.1482 or Sphingomonas_sp._MAG_01__testmultiplegenomes.RAST.CDS.3602 or Sphingomonas_sp._MAG_01__testmultiplegenomes.RAST.CDS.553 or Sphingomonas_sp._MAG_01__testmultiplegenomes.RAST.CDS.3751 or Sphingomonas_sp._MAG_01__testmultiplegenomes.RAST.CDS.2463 or Sphingomonas_sp._MAG_01__testmultiplegenomes.RAST.CDS.3829 or Sphingomonas_sp._MAG_01__testmultiplegenomes.RAST.CDS.486.
- 2 H+ + NADH + Trans-Tetradec-2-enoyl-[acyl-carrier protein] → NAD+ + Myristoyl-ACP (n-C14:0ACP) in the cytosol. Tetradecanoyl acyl carrier protein malonyl CoA C acyltransferasedecarboxylating oxoacyl and enoyl reducing (EC 1.3.1.9, 2.3.1.86), encoded by Sphingomonas_sp._MAG_01__testmultiplegenomes.RAST.CDS.3513.
- 2 H+ + NADH + Trans Dec 2 enoyl acyl carrier protein → NAD+ + Decanoyl-ACP (n-C10:0ACP) in the cytosol. Decanoyl acyl carrier protein malonyl CoA C acyltransferasedecarboxylating oxoacyl and enoyl reducing (EC 1.3.1.9, 2.3.1.86), encoded by Sphingomonas_sp._MAG_01__testmultiplegenomes.RAST.CDS.3513.
- 3R 3 Hydroxybutanoyl acyl carrier protein ⇌ H2O + But-2-enoyl-[acyl-carrier protein] in the cytosol. 3R 3 Hydroxybutanoyl acyl carrier protein hydro lyase (EC 4.2.1.58), encoded by Sphingomonas_sp._MAG_01__testmultiplegenomes.RAST.CDS.3231.
- 2 H+ + NADH + But-2-enoyl-[acyl-carrier protein] → NAD+ + Butyryl-ACP (n-C4:0ACP) in the cytosol. Butyryl acyl carrier protein malonyl CoA C acyltransferasedecarboxylating oxoacyl and enoyl reducing (EC 1.3.1.9, 2.3.1.86), encoded by Sphingomonas_sp._MAG_01__testmultiplegenomes.RAST.CDS.3513.
- 3 Hydroxyhexanoyl acp ⇌ H2O + Trans Hex 2 enoyl acp in the cytosol. 3R 3 Hydroxybutanoyl acyl carrier protein hydro lyase (EC 2.3.1.85, 2.3.1.86, 4.2.1.58), encoded by Sphingomonas_sp._MAG_01__testmultiplegenomes.RAST.CDS.3231.
- H+ + NADH + Trans Hex 2 enoyl acp → NAD+ + Hexanoyl-ACP (n-C6:0ACP) in the cytosol. Hexanoyl acyl carrier protein malonyl CoA C acyltransferasedecarboxylating oxoacyl and enoyl reducing (EC 1.3.1.9, 2.3.1.86), encoded by Sphingomonas_sp._MAG_01__testmultiplegenomes.RAST.CDS.3513.
- 3 Hydroxydodecanoyl acyl carrier protein ⇌ H2O + Trans Dodec 2 enoyl acyl carrier protein in the cytosol. 3R 3 Hydroxybutanoyl acyl carrier protein hydro lyase (EC 2.3.1.85, 2.3.1.86, 4.2.1.58), encoded by Sphingomonas_sp._MAG_01__testmultiplegenomes.RAST.CDS.3231.
- 2 H+ + NADH + Trans Dodec 2 enoyl acyl carrier protein → NAD+ + Dodecanoyl-ACP (n-C12:0ACP) in the cytosol. Dodecanoyl acyl carrier protein malonyl CoA C acyltransferasedecarboxylating oxoacyl and enoyl reducing (EC 1.3.1.9, 2.3.1.86), encoded by Sphingomonas_sp._MAG_01__testmultiplegenomes.RAST.CDS.3513.
- 3R 3 Hydroxypalmitoyl acyl carrier protein ⇌ H2O + Trans-Hexadec-2-enoyl-[acyl-carrier protein] in the cytosol. 3R 3 Hydroxypalmitoyl acyl carrier protein hydro lyase (EC 2.3.1.85, 2.3.1.86, 4.2.1.61), encoded by Sphingomonas_sp._MAG_01__testmultiplegenomes.RAST.CDS.3231.
- H+ + NADH + Trans-Hexadec-2-enoyl-[acyl-carrier protein] → NAD+ + Palmitoyl-ACP (n-C16:0ACP) in the cytosol. Hexadecanoyl acyl carrier protein malonyl CoA C acyltransferasedecarboxylating oxoacyl and enoyl reducing (EC 1.3.1.9, 2.3.1.86), encoded by Sphingomonas_sp._MAG_01__testmultiplegenomes.RAST.CDS.3513.
- 3 Hydroxyoctanoyl acyl carrier protein ⇌ H2O + Trans Oct 2 enoyl acp in the cytosol. 3R 3 Hydroxybutanoyl acyl carrier protein hydro lyase (EC 2.3.1.85, 2.3.1.86, 4.2.1.58), encoded by Sphingomonas_sp._MAG_01__testmultiplegenomes.RAST.CDS.3231.
- H+ + NADH + Trans Oct 2 enoyl acp → NAD+ + Octanoyl-ACP (n-C8:0ACP) in the cytosol. Octanoyl acyl carrier protein malonyl CoA C acyltransferasedecarboxylating oxoacyl and enoyl reducing (EC 1.3.1.9, 2.3.1.86), encoded by Sphingomonas_sp._MAG_01__testmultiplegenomes.RAST.CDS.3513.